Lactobacillus kimchicus JCM 15530 (Tjmoutinho/Lactobacillus): Reactions with no subsystem (part 2 of 2)
Organism: Secundilactobacillus kimchicus JCM 15530
277 reactions and 212 genes.

136. 8-methyl-decanoyl-ACP:malonyl-[acyl-carrier-protein] C-acyltransferase (decarboxylating) (rxn05371_c), EC 2.3.1.0
   Malonyl-acyl-carrierprotein- + 8-methyl-decanoyl-ACP => CO2 + ACP + 10-methyl-3-oxo-dodecanoyl-ACP  (cytosol)
   Genes: 1302272_._5_._peg_._579 and 1302272_._5_._peg_._583

137. 10-methyl-3-oxo-dodecanoyl-ACP:NADP+ oxidoreductase (rxn05372_c), EC 1.1.1.0
   NADPH + H+ + 10-methyl-3-oxo-dodecanoyl-ACP => NADP + 10-methyl-3-hydroxy-dodecanoyl-ACP  (cytosol)

138. 10-methyl-3-hydroxy-dodecanoyl-ACP hydro-lyase (rxn05373_c), EC 4.2.1.0
   10-methyl-3-hydroxy-dodecanoyl-ACP => H2O + 10-methyl-trans-dodec-2-enoyl-ACP  (cytosol)

139. 10-methyl-trans-dodec-2-enoyl-ACP:NAD+ oxidoreductase (A-specific) (rxn05436_c), EC 1.3.1.0
   NADH + H+ + 10-methyl-trans-dodec-2-enoyl-ACP => NAD + 10-methyl-dodecanoyl-ACP  (cytosol)
   Genes: 1302272_._5_._peg_._589

140. 10-methyl-dodecanoyl-ACP:malonyl-[acyl-carrier-protein] C-acyltransferase (decarboxylating) (rxn05375_c), EC 2.3.1.0
   Malonyl-acyl-carrierprotein- + 10-methyl-dodecanoyl-ACP => CO2 + ACP + 12-methyl-3-oxo-tetra-decanoyl-ACP  (cytosol)
   Genes: 1302272_._5_._peg_._579 and 1302272_._5_._peg_._583

141. 12-methyl-3-oxo-tetra-decanoyl-ACP:NADP+ oxidoreductase (rxn05376_c), EC 1.1.1.0
   NADPH + H+ + 12-methyl-3-oxo-tetra-decanoyl-ACP => NADP + 12-methyl-3-hydroxy-tetra-decanoyl-ACP  (cytosol)

142. 12-methyl-3-hydroxy-tetra-decanoyl-ACP hydro-lyase (rxn05377_c), EC 4.2.1.0
   12-methyl-3-hydroxy-tetra-decanoyl-ACP => H2O + 12-methyl-trans-tetra-dec-2-enoyl-ACP  (cytosol)

143. 12-methyl-trans-tetra-dec-2-enoyl-ACP:NAD+ oxidoreductase (A-specific) (rxn05437_c), EC 1.3.1.0
   NADH + H+ + 12-methyl-trans-tetra-dec-2-enoyl-ACP => NAD + 12-methyl-tetra-decanoyl-ACP  (cytosol)
   Genes: 1302272_._5_._peg_._589

144. 12-methyl-tetra-decanoyl-ACP:malonyl-[acyl-carrier-protein] C-acyltransferase (decarboxylating) (rxn05379_c), EC 2.3.1.0
   Malonyl-acyl-carrierprotein- + 12-methyl-tetra-decanoyl-ACP => CO2 + ACP + 14-methyl-3-oxo-hexa-decanoyl-ACP  (cytosol)
   Genes: 1302272_._5_._peg_._579 and 1302272_._5_._peg_._583

145. 14-methyl-3-oxo-hexa-decanoyl-ACP:NADP+ oxidoreductase (rxn05380_c), EC 1.1.1.0
   NADPH + H+ + 14-methyl-3-oxo-hexa-decanoyl-ACP => NADP + 14-methyl-3-hydroxy-hexa-decanoyl-ACP  (cytosol)

146. 14-methyl-3-hydroxy-hexa-decanoyl-ACP hydro-lyase (rxn05381_c), EC 4.2.1.0
   14-methyl-3-hydroxy-hexa-decanoyl-ACP => H2O + 14-methyl-trans-hexa-dec-2-enoyl-ACP  (cytosol)

147. 14-methyl-trans-hexa-dec-2-enoyl-ACP:NAD+ oxidoreductase (A-specific) (rxn05438_c), EC 1.3.1.0
   NADH + H+ + 14-methyl-trans-hexa-dec-2-enoyl-ACP => NAD + 14-methyl-hexa-decanoyl-ACP  (cytosol)
   Genes: 1302272_._5_._peg_._589

148. DNA replication (rxn13783_c)
   => DNA replication  (cytosol)
   Genes: 1302272_._5_._peg_._1317 and 1302272_._5_._peg_._135 and 1302272_._5_._peg_._1653 and 1302272_._5_._peg_._1655 and 1302272_._5_._peg_._1656 and 1302272_._5_._peg_._1659 and 1302272_._5_._peg_._1660 and 1302272_._5_._peg_._1787 and 1302272_._5_._peg_._1793 and 1302272_._5_._peg_._202 and 1302272_._5_._peg_._217 and 1302272_._5_._peg_._272 and 1302272_._5_._peg_._273 and 1302272_._5_._peg_._279 and 1302272_._5_._peg_._294 and 1302272_._5_._peg_._303 and 1302272_._5_._peg_._304 and 1302272_._5_._peg_._310 and 1302272_._5_._peg_._420

149. ATP:guanidinoethyyl-methyl-phosphate phosphotransferase (rxn03046_c), EC 2.7.3.7
   ATP + Guanidinoethyl methyl phosphate <=> ADP + H+ + N'-Phosphoguanidinoethyl methyl phosphate  (cytosol)
   Genes: 1302272_._5_._peg_._1877

150. O-Succinylbenzoyl-CoA 1,4-dihydroxy-2-naphthoate-lyase (rxn02898_c), EC 4.1.3.36
   Succinylbenzoyl-CoA => CoA + 1-4-Dihydroxy-2-naphthoate  (cytosol)
   Genes: 1302272_._5_._peg_._111

151. ATP:D-ribose-5-phosphate 1-phosphotransferase (rxn00771_c), EC 2.7.1.18
   ATP + H+ + ribose-5-phosphate <=> ADP + Ribose 1,5-bisphosphate  (cytosol)
   Genes: 1302272_._5_._peg_._1995

152. isohexadecanoyl-phosphatidate cytidylyltransferase (rxn10225_c), EC 2.7.7.41
   CTP + 1,2-diisohexadecanoyl-sn-glycerol 3-phosphate <=> PPi + H+ + CDP-1,2-diisohexadecanoylglycerol  (cytosol)
   Genes: 1302272_._5_._peg_._370

153. rxn03463 (rxn03463_c), EC 2.4.99.8
   CMP-N-acetylneuraminate + GT1a <=> CMP + H+ + GQ1  (cytosol)
   Genes: 1302272_._5_._peg_._194

154. Acylneuraminyl hydrolase (rxn03465_c), EC 3.2.1.18
   Neu5Ac + GT1b <=> H2O + GQ1  (cytosol)
   Genes: 1302272_._5_._peg_._1158 or 1302272_._5_._peg_._69

155. Lactose galactohydrolase (rxn00816_c), EC 3.2.1.108, 3.2.1.23
   H2O + LACT <=> D-Glucose + Galactose  (cytosol)
   Genes: 1302272_._5_._peg_._2157 or 1302272_._5_._peg_._2158

156. D-Glucose-1-phosphate:D-glucose-1-phosphate 6-phosphotransferase (rxn00013_c), EC 2.7.1.41
   2 H+ + 2 Glucose-1-phosphate <=> D-Glucose + D-glucose-1,6-biphosphate  (cytosol)
   Genes: 1302272_._5_._peg_._1496 or 1302272_._5_._peg_._2587

157. D-glucose aldose-ketose-isomerase (rxn00223_c), EC 5.3.1.5
   D-Glucose <=> D-Fructose  (cytosol)
   Genes: 1302272_._5_._peg_._2538 or 1302272_._5_._peg_._1914

158. ATP:D-fructose 6-phosphotransferase (rxn00547_c), EC 2.7.1.1, 2.7.1.4
   ATP + D-Fructose <=> ADP + H+ + D-fructose-6-phosphate  (cytosol)
   Genes: 1302272_._5_._peg_._1704

159. ITP:D-fructose-6-phosphate 1-phosphotransferase (rxn00557_c), EC 2.7.1.11
   ITP + D-fructose-6-phosphate <=> H+ + IDP + D-fructose-1,6-bisphosphate  (cytosol)
   Genes: 1302272_._5_._peg_._1252 or 1302272_._5_._peg_._29

160. UTP:D-fructose-6-phosphate 1-phosphotransferase (rxn00556_c), EC 2.7.1.11
   UTP + D-fructose-6-phosphate <=> UDP + H+ + D-fructose-1,6-bisphosphate  (cytosol)
   Genes: 1302272_._5_._peg_._1252 or 1302272_._5_._peg_._29

161. ADP:D-fructose-6-phosphate 1-phosphotransferase (rxn04043_c), EC 2.7.1.146
   ADP + D-fructose-6-phosphate <=> AMP + 2 H+ + D-fructose-1,6-bisphosphate  (cytosol)
   Genes: 1302272_._5_._peg_._825

162. CTP:D-fructose-6-phosphate 1-phosphotransferase (rxn00554_c), EC 2.7.1.11
   CTP + D-fructose-6-phosphate <=> H+ + CDP + D-fructose-1,6-bisphosphate  (cytosol)
   Genes: 1302272_._5_._peg_._1252 or 1302272_._5_._peg_._29

163. D-mannose-6-phosphate aldose-ketose-isomerase (rxn00559_c), EC 5.3.1.8
   D-mannose-6-phosphate <=> D-fructose-6-phosphate  (cytosol)
   Genes: 1302272_._5_._peg_._1992

164. D-glucose-6-phosphate aldose-ketose-isomerase (rxn00558_c), EC 5.3.1.9
   D-glucose-6-phosphate <=> D-fructose-6-phosphate  (cytosol)
   Genes: 1302272_._5_._peg_._1914

165. beta-glucosidase (methyl-alpha-D-glucoside) (rxn09978_c), EC 3.2.1.21
   H2O + alpha-Methyl-D-glucoside <=> D-Glucose + Methanol  (cytosol)
   Genes: 1302272_._5_._peg_._1158 or 1302272_._5_._peg_._69

166. beta-glucosidase (rxn09979_c), EC 3.2.1.21
   H2O + beta-Methylglucoside <=> D-Glucose + Methanol  (cytosol)
   Genes: 1302272_._5_._peg_._1158 or 1302272_._5_._peg_._69

167. ATP:nucleoside-phosphate phosphotransferase (rxn05814_c), EC 2.7.4.4
   ATP + Nucleoside phosphate <=> ADP + NDP  (cytosol)
   Genes: 1302272_._5_._peg_._199

168. CDP-diacylglycerol synthetase (n-C14:1) (rxn08308_c), EC 2.7.7.41
   CTP + 1,2-ditetradec-7-enoyl-sn-glycerol 3-phosphate <=> PPi + H+ + CDP-1,2-ditetradec-7-enoylglycerol  (cytosol)
   Genes: 1302272_._5_._peg_._370

169. rxn02687 (rxn02687_c), EC 1.1.1.379, 1.2.1.-
   NAD + (R)-Mandelate <=> NADH + H+ + Benzoylformate  (cytosol)
   Genes: 1302272_._5_._peg_._972

170. ATP:sedoheptulose 1-phosphotransferase (rxn02703_c), EC 2.7.1.3
   ATP + Volemulose <=> ADP + Sedoheptulose 1-phosphate  (cytosol)
   Genes: 1302272_._5_._peg_._1152

171. reduced-riboflavin:NAD+ oxidoreductase (rxn08521_c), EC 1.5.1.30, 1.5.1.41
   NADH + 2 H+ + Riboflavin <=> NAD + Reduced riboflavin  (cytosol)
   Genes: 1302272_._5_._peg_._191

172. 2-Acetolactate carboxy-lyase (rxn02113_c), EC 4.1.1.5
   H+ + ALCTT => CO2 + ACTN  (cytosol)
   Genes: 1302272_._5_._peg_._1635

173. NAD kinase (dTTP) (rxn10060_c), EC 2.7.1.23
   NAD + TTP <=> NADP + H+ + dTDP  (cytosol)
   Genes: 1302272_._5_._peg_._491

174. methionyl aminopeptidase (rxn12638_c)
   H2O + gly-pro-L => Glycine + L-Proline  (cytosol)
   Genes: (1302272_._5_._peg_._1007 or 1302272_._5_._peg_._1225) or 1302272_._5_._peg_._187

175. isotetradecanoyl-phosphatidate cytidylyltransferase (rxn10222_c), EC 2.7.7.41
   CTP + 1,2-diisotetradecanoyl-sn-glycerol 3-phosphate <=> PPi + H+ + CDP-1,2-diisotetradecanoylglycerol  (cytosol)
   Genes: 1302272_._5_._peg_._370

176. lactate oxidation (rxn08792_c), EC 1.1.2.3
   L-Lactate + Ubiquinone-8 => Pyruvate + Ubiquinol-8  (cytosol)
   Genes: 1302272_._5_._peg_._1062 or 1302272_._5_._peg_._600 or 1302272_._5_._peg_._727 or 1302272_._5_._peg_._795

177. 2-Acetolactate pyruvate-lyase (carboxylating) (rxn02185_c), EC 2.2.1.6
   TPP + ALCTT <=> Pyruvate + 2-Hydroxyethyl-ThPP  (cytosol)
   Genes: 1302272_._5_._peg_._1510 or 1302272_._5_._peg_._1636

178. (S)-2-Aceto-2-hydroxybutanoate pyruvate-lyase (carboxylating) (rxn03194_c), EC 2.2.1.6
   2-Oxobutyrate + 2-Hydroxyethyl-ThPP <=> TPP + 2-Aceto-2-hydroxybutanoate  (cytosol)
   Genes: 1302272_._5_._peg_._1510

179. Biuret amidohydrolase (rxn03848_c), EC 3.5.1.84
   H2O + H+ + Biuret <=> CO2 + NH3 + Urea  (cytosol)
   Genes: 1302272_._5_._peg_._2148 or 1302272_._5_._peg_._436

180. D-ribose aldose-ketose-isomerase (rxn00798_c), EC 5.3.1.20
   D-Ribose <=> D-Ribulose  (cytosol)
   Genes: 1302272_._5_._peg_._854

181. 14-methyl-trans-pentadec-2-enoyl-ACP:NAD+ oxidoreductase (A-specific) (rxn05450_c), EC 1.3.1.0
   NADH + H+ + 14-methyl-trans-pentadec-2-enoyl-ACP => NAD + 14-methyl-pentadecanoyl-ACP  (cytosol)
   Genes: 1302272_._5_._peg_._589

182. Undecaprenyl-diphospho-N-acetylmuramoyl-(N-acetylglucosamine)- (rxn03406_c), EC 6.3.1.2
   ATP + NH3 + Undecaprenyl-diphospho-N-acetylmuramoyl-(N-acetylglucosamine)-L-alanyl-D-glutamyl-L-lysyl-D-alanyl-D-alanine => ADP + Phosphate + H+ + Undecaprenyl-diphospho-N-acetylmuramoyl-(N-acetylglucosamine)-L-alanyl-D-glutaminyl-L-lysyl-D-alanyl-D-alanine  (cytosol)
   Genes: 1302272_._5_._peg_._176

183. 10-methyl-trans-undec-2-enoyl-ACP:NAD+ oxidoreductase (A-specific) (rxn05448_c), EC 1.3.1.0
   NADH + H+ + 10-methyl-trans-undec-2-enoyl-ACP => NAD + 10-methyl-undecanoyl-ACP  (cytosol)
   Genes: 1302272_._5_._peg_._589

184. 10-methyl-undecanoyl-ACP:malonyl-[acyl-carrier-protein] C-acyltransferase (decarboxylating) (rxn05425_c), EC 2.3.1.0
   Malonyl-acyl-carrierprotein- + 10-methyl-undecanoyl-ACP => CO2 + ACP + 12-methyl-3-oxo-tridecanoyl-ACP  (cytosol)
   Genes: 1302272_._5_._peg_._579 and 1302272_._5_._peg_._583

185. 6-methyl-trans-hept-2-enoyl-ACP:NAD+ oxidoreductase (A-specific) (rxn05446_c), EC 1.3.1.0
   NADH + H+ + 6-methyl-trans-hept-2-enoyl-ACP => NAD + 6-methyl-heptanoyl-ACP  (cytosol)
   Genes: 1302272_._5_._peg_._589

186. 6-methyl-heptanoyl-ACP:malonyl-[acyl-carrier-protein] C-acyltransferase (decarboxylating) (rxn05417_c), EC 2.3.1.0
   Malonyl-acyl-carrierprotein- + 6-methyl-heptanoyl-ACP => CO2 + ACP + 8-methyl-3-oxo-nonanoyl-ACP  (cytosol)
   Genes: 1302272_._5_._peg_._579 and 1302272_._5_._peg_._583

187. guanylate kinase (GMP:dATP) (rxn09562_c)
   H+ + dATP + GMP <=> GDP + dADP  (cytosol)
   Genes: 1302272_._5_._peg_._199

188. rxn03282 (rxn03282_c), EC 1.1.1.1
   NAD + 5beta-Cholestane-3alpha,7alpha,26-triol <=> NADH + H+ + 3alpha,7alpha-Dihydroxy-5beta-cholestan-26-al  (cytosol)
   Genes: 1302272_._5_._peg_._151 or 1302272_._5_._peg_._1571 or 1302272_._5_._peg_._2099 or 1302272_._5_._peg_._715 or 1302272_._5_._peg_._817

189. RNA transcription (rxn13784_c)
   => RNA transcription  (cytosol)
   Genes: 1302272_._5_._peg_._1257 and 1302272_._5_._peg_._1258 and 1302272_._5_._peg_._1289 and 1302272_._5_._peg_._1632 and 1302272_._5_._peg_._1633 and 1302272_._5_._peg_._1661 and 1302272_._5_._peg_._216 and 1302272_._5_._peg_._316 and 1302272_._5_._peg_._365

190. N-Methylhexanamide amidohydrolase (rxn02584_c), EC 3.5.1.39
   H2O + N-Methylhexanamide <=> Methanamine + Hexanoate  (cytosol)
   Genes: 1302272_._5_._peg_._2054

191. CDP-diacylglycerol synthetase (n-C12:0) (rxn08306_c), EC 2.7.7.41
   CTP + 1,2-didodecanoyl-sn-glycerol 3-phosphate <=> PPi + H+ + CDP-1,2-didodecanoylglycerol  (cytosol)
   Genes: 1302272_._5_._peg_._370

192. alpha-D-Hexose 1-phosphate 1,6-phosphomutase (rxn02379_c), EC 5.4.2.2
   alpha-D-Hexose 1-phosphate <=> alpha-D-Hexose 6-phosphate  (cytosol)
   Genes: 1302272_._5_._peg_._32

193. Acetyl-CoA:maltose O-acetyltransferase (rxn01133_c), EC 2.3.1.79
   Acetyl-CoA + Maltose => CoA + Acetyl-maltose  (cytosol)
   Genes: 1302272_._5_._peg_._996

194. aminopeptidase (rxn12643_c), EC 3.4.13.18
   H2O + Ala-Leu => L-Alanine + L-Leucine  (cytosol)
   Genes: (1302272_._5_._peg_._1007 or 1302272_._5_._peg_._1225) or 1302272_._5_._peg_._187

195. isotetradecanoyl-lipoteichoic acid synthesis (n=24), linked, unsubstituted (rxn10294_c), EC 2.7.8.12
   24 CDPglycerol + Diglucosyl-1,2 diisotetradecanoylglycerol <=> 24 CMP + 24 H+ + Isotetradecanoyllipoteichoic acid (n=24), linked, unsubstituted  (cytosol)
   Genes: 1302272_._5_._peg_._330

196. isotetradecanoyl-lipoteichoic acid synthesis (n=24), unlinked, D-alanine substituted (rxn10321_c)
   24 ATP + 24 D-Alanine + Isotetradecanoyllipoteichoic acid (n=24), linked, unsubstituted => 24 PPi + 24 AMP + 48 H+ + Isotetradecanoyllipoteichoic acid (n=24), linked, D-alanine substituted  (cytosol)
   Genes: 1302272_._5_._peg_._695

197. isotetradecanoyl-lipoteichoic acid synthesis (n=24), linked, glucose substituted (rxn10303_c), EC 2.4.1.52
   24 UDP-glucose + Isotetradecanoyllipoteichoic acid (n=24), linked, unsubstituted <=> 24 UDP + Isotetradecanoyllipoteichoic acid (n=24), linked, glucose substituted  (cytosol)
   Genes: 1302272_._5_._peg_._2439 or 1302272_._5_._peg_._2440

198. Secondary_alcohol:NAD+ oxidoreductase (rxn05872_c), EC 1.1.1.1
   NAD + Secondary alcohol <=> NADH + H+ + Ketone  (cytosol)
   Genes: 1302272_._5_._peg_._151 or 1302272_._5_._peg_._1571 or 1302272_._5_._peg_._2099 or 1302272_._5_._peg_._715 or 1302272_._5_._peg_._817

199. Protein biosynthesis (rxn13782_c)
   => Protein biosynthesis  (cytosol)
   Genes: (1302272_._5_._peg_._1647 or 1302272_._5_._peg_._167) and 1302272_._5_._peg_._113 and 1302272_._5_._peg_._1253 and 1302272_._5_._peg_._1261 and 1302272_._5_._peg_._1262 and 1302272_._5_._peg_._1264 and 1302272_._5_._peg_._1265 and 1302272_._5_._peg_._1266 and 1302272_._5_._peg_._1267 and 1302272_._5_._peg_._1268 and 1302272_._5_._peg_._1269 and 1302272_._5_._peg_._1270 and 1302272_._5_._peg_._1271 and 1302272_._5_._peg_._1272 and 1302272_._5_._peg_._1273 and 1302272_._5_._peg_._1274 and 1302272_._5_._peg_._1275 and 1302272_._5_._peg_._1276 and 1302272_._5_._peg_._1277 and 1302272_._5_._peg_._1278 and 1302272_._5_._peg_._1279 and 1302272_._5_._peg_._1280 and 1302272_._5_._peg_._1281 and 1302272_._5_._peg_._1282 and 1302272_._5_._peg_._1283 and 1302272_._5_._peg_._1287 and 1302272_._5_._peg_._1288 and 1302272_._5_._peg_._1290 and 1302272_._5_._peg_._1296 and 1302272_._5_._peg_._1297 and 1302272_._5_._peg_._1320 and 1302272_._5_._peg_._1321 and 1302272_._5_._peg_._1322 and 1302272_._5_._peg_._136 and 1302272_._5_._peg_._138 and 1302272_._5_._peg_._139 and 1302272_._5_._peg_._1407 and 1302272_._5_._peg_._150 and 1302272_._5_._peg_._159 and 1302272_._5_._peg_._160 and 1302272_._5_._peg_._1642 and 1302272_._5_._peg_._1652 and 1302272_._5_._peg_._1654 and 1302272_._5_._peg_._1769 and 1302272_._5_._peg_._1770 and 1302272_._5_._peg_._1778 and 1302272_._5_._peg_._1779 and 1302272_._5_._peg_._184 and 1302272_._5_._peg_._186 and 1302272_._5_._peg_._203 and 1302272_._5_._peg_._2032 and 1302272_._5_._peg_._2038 and 1302272_._5_._peg_._210 and 1302272_._5_._peg_._224 and 1302272_._5_._peg_._228 and 1302272_._5_._peg_._243 and 1302272_._5_._peg_._318 and 1302272_._5_._peg_._319 and 1302272_._5_._peg_._327 and 1302272_._5_._peg_._335 and 1302272_._5_._peg_._336 and 1302272_._5_._peg_._376 and 1302272_._5_._peg_._418 and 1302272_._5_._peg_._419 and 1302272_._5_._peg_._468 and 1302272_._5_._peg_._487 and 1302272_._5_._peg_._639 and 1302272_._5_._peg_._751 and 1302272_._5_._peg_._759 and 1302272_._5_._peg_._781 and 1302272_._5_._peg_._8 and 1302272_._5_._peg_._802 and 1302272_._5_._peg_._807

200. CDP-diacylglycerol synthetase (n-C16:1) (rxn08310_c), EC 2.7.7.41
   CTP + 1,2-dihexadec-9-enoyl-sn-glycerol 3-phosphate <=> PPi + H+ + CDP-1,2-dihexadec-9-enoylglycerol  (cytosol)
   Genes: 1302272_._5_._peg_._370

201. rxn06752 (rxn06752_c), EC 3.2.1.18
   H2O + GM2 <=> Neu5Ac + GA2  (cytosol)
   Genes: 1302272_._5_._peg_._1158 or 1302272_._5_._peg_._69

202. rxn06394 (rxn06394_c), EC 3.2.1.18
   Neu5Ac + LacCer <=> H2O + GM3  (cytosol)
   Genes: 1302272_._5_._peg_._1158 or 1302272_._5_._peg_._69

203. rxn03467 (rxn03467_c), EC 3.2.1.18
   H2O + GT1b <=> Neu5Ac + GD1b  (cytosol)
   Genes: 1302272_._5_._peg_._1158 or 1302272_._5_._peg_._69

204. rxn06760 (rxn06760_c), EC 3.2.1.18
   Neu5Ac + GM1 <=> H2O + GD1a  (cytosol)
   Genes: 1302272_._5_._peg_._1158 or 1302272_._5_._peg_._69

205. rxn03185 (rxn03185_c), EC 2.4.99.8
   CMP-N-acetylneuraminate + GD1a <=> CMP + H+ + GT1b  (cytosol)
   Genes: 1302272_._5_._peg_._194

206. rxn06759 (rxn06759_c), EC 2.4.99.8
   CMP-N-acetylneuraminate + GM1 <=> CMP + H+ + GD1b  (cytosol)
   Genes: 1302272_._5_._peg_._194

207. anteisopentadecanoyl-phosphatidate cytidylyltransferase (rxn10224_c), EC 2.7.7.41
   CTP + 1,2-dianteisopentadecanoyl-sn-glycerol 3-phosphate <=> PPi + H+ + CDP-1,2-dianteisopentadecanoylglycerol  (cytosol)
   Genes: 1302272_._5_._peg_._370

208. UDPglucosamine 4-epimerase (rxn02737_c), EC 5.1.3.16
   UDP-glucosamine <=> UDP-galactosamine  (cytosol)
   Genes: 1302272_._5_._peg_._1015

209. citrate oxaloacetate-lyase (forming acetate from the pro-S carboxymethyl group of citrate) (rxn00265_c), EC 4.1.3.6
   Citrate <=> Acetate + Oxaloacetate  (cytosol)
   Genes: (1302272_._5_._peg_._1069 or 1302272_._5_._peg_._2256) or (1302272_._5_._peg_._1070 or 1302272_._5_._peg_._2257) or (1302272_._5_._peg_._1068 or 1302272_._5_._peg_._2255)

210. ATP:erythritol 4-phosphotransferase (rxn01754_c), EC 2.7.1.27
   ATP + Phycite <=> ADP + D-Erythritol 4-phosphate  (cytosol)
   Genes: 1302272_._5_._peg_._232 or 1302272_._5_._peg_._2330 or 1302272_._5_._peg_._526

211. 3-Oxooctodecanoyl-ACP:malonyl-[acyl-carrier-protein] C-acyltransferase (decarboxylating) (rxn05460_c), EC 2.3.1.0
   hexadecanoyl-acp + Malonyl-acyl-carrierprotein- => CO2 + ACP + 3-Oxooctodecanoyl-ACP  (cytosol)
   Genes: 1302272_._5_._peg_._579 and 1302272_._5_._peg_._583

212. rxn04132 (rxn04132_c)
   H2O + 5-Hydroxyisourate => CO2 + H+ + (R)-Allantoin  (cytosol)

213. L-Lactate dehydrogenase (menaquinone) (rxn08793_c), EC 1.1.2.3
   L-Lactate + Menaquinone 8 => Pyruvate + Menaquinol 8  (cytosol)
   Genes: 1302272_._5_._peg_._1062 or 1302272_._5_._peg_._600 or 1302272_._5_._peg_._727 or 1302272_._5_._peg_._795

214. trehalose 6-phosphate:phosphate b-D-glucosyltransferase (rxn04020_c), EC 2.4.1.216
   Phosphate + Trehalose 6-phosphate <=> D-glucose-6-phosphate + beta-D-Glucose 1-phosphate  (cytosol)
   Genes: 1302272_._5_._peg_._33

215. anteisopentadecanoyl-lipoteichoic acid synthesis (n=24), linked, unsubstituted (rxn10296_c), EC 2.7.8.12
   24 CDPglycerol + Diglucosyl-1,2 dianteisopentadecanoylglycerol <=> 24 CMP + 24 H+ + Anteisopentadecanoyllipoteichoic acid (n=24), linked, unsubstituted  (cytosol)
   Genes: 1302272_._5_._peg_._330

216. anteisopentadecanoyl-lipoteichoic acid synthesis (n=24), linked, glucose substituted (rxn10305_c), EC 2.4.1.52
   24 UDP-glucose + Anteisopentadecanoyllipoteichoic acid (n=24), linked, unsubstituted <=> 24 UDP + Anteisopentadecanoyllipoteichoic acid (n=24), linked, glucose substituted  (cytosol)
   Genes: 1302272_._5_._peg_._2439 or 1302272_._5_._peg_._2440

217. anteisopentadecanoyl-lipoteichoic acid synthesis (n=24), unlinked, D-alanine substituted (rxn10323_c)
   24 ATP + 24 D-Alanine + Anteisopentadecanoyllipoteichoic acid (n=24), linked, unsubstituted => 24 PPi + 24 AMP + 47 H+ + Anteisopentadecanoyllipoteichoic acid (n=24), linked, D-alanine substituted  (cytosol)
   Genes: 1302272_._5_._peg_._695

218. ATP:protein-L-histidine N(pi)-phosphotransferase (rxn06197_c), EC 2.7.13.1
   ATP + Protein histidine <=> ADP + H+ + Protein N-pros-phosphohistidine  (cytosol)
   Genes: 1302272_._5_._peg_._2375 or 1302272_._5_._peg_._519 or 1302272_._5_._peg_._665

219. L-Serine hydro-lyase (adding homocysteine) (rxn03380_c), EC 4.2.1.22
   L-Serine + Selenohomocysteine <=> H2O + Selenocystathionine  (cytosol)
   Genes: 1302272_._5_._peg_._541

220. CDP-diacylglycerol synthetase (n-C18:1) (rxn08312_c), EC 2.7.7.41
   CTP + 1,2-dioctadec-11-enoyl-sn-glycerol 3-phosphate <=> PPi + H+ + CDP-1,2-dioctadec-11-enoylglycerol  (cytosol)
   Genes: 1302272_._5_._peg_._370

221. rxn06750 (rxn06750_c), EC 2.4.99.8
   CMP-N-acetylneuraminate + GM2 <=> CMP + H+ + GD2  (cytosol)
   Genes: 1302272_._5_._peg_._194

222. CDP-diacylglycerol synthetase (n-C16:0) (rxn08309_c), EC 2.7.7.41
   CTP + 1,2-dihexadecanoyl-sn-glycerol 3-phosphate <=> PPi + H+ + CDP-1,2-dihexadecanoylglycerol  (cytosol)
   Genes: 1302272_._5_._peg_._370

223. PPTT (rxn03892_c), EC 2.5.1.-, 2.5.1.33
   Isopentenyldiphosphate + pendp => PPi + H+ + all-trans-Hexaprenyl diphosphate  (cytosol)
   Genes: 1302272_._5_._peg_._1312

224. trans-hexaprenyltranstransferase (rxn03891_c), EC 2.5.1.-, 2.5.1.30
   Isopentenyldiphosphate + all-trans-Hexaprenyl diphosphate => PPi + H+ + all-trans-Heptaprenyl diphosphate  (cytosol)
   Genes: 1302272_._5_._peg_._1312

225. rxn12008 (rxn12008_c), EC 2.5.1.-
   Isopentenyldiphosphate + all-trans-Heptaprenyl diphosphate => PPi + H+ + Farnesylfarnesylgeraniol  (cytosol)

226. Nitrous-oxide:(acceptor) oxidoreductase (NO-forming) (rxn11932_c), EC 1.7.99.7
   Quinol + 2 NO <=> H2O + Chinone + Nitrous oxide  (cytosol)
   Genes: 1302272_._5_._peg_._2559

227. 4-methyl-trans-pent-2-enoyl-ACP:NAD+ oxidoreductase (A-specific) (rxn05445_c), EC 1.3.1.0
   NADH + H+ + 4-methyl-trans-pent-2-enoyl-ACP => NAD + 4-methyl-pentanoyl-ACP  (cytosol)
   Genes: 1302272_._5_._peg_._589

228. 4-methyl-pentanoyl-ACP:malonyl-[acyl-carrier-protein] C-acyltransferase (decarboxylating) (rxn05413_c), EC 2.3.1.0
   Malonyl-acyl-carrierprotein- + 4-methyl-pentanoyl-ACP => CO2 + ACP + 6-methyl-3-oxo-heptanoyl-ACP  (cytosol)
   Genes: 1302272_._5_._peg_._579 and 1302272_._5_._peg_._583

229. 12-methyl-trans-tridec-2-enoyl-ACP:NAD+ oxidoreductase (A-specific) (rxn05449_c), EC 1.3.1.0
   NADH + H+ + 12-methyl-trans-tridec-2-enoyl-ACP => NAD + 12-methyl-tridecanoyl-ACP  (cytosol)
   Genes: 1302272_._5_._peg_._589

230. 12-methyl-tridecanoyl-ACP:malonyl-[acyl-carrier-protein] C-acyltransferase (decarboxylating) (rxn05429_c), EC 2.3.1.0
   Malonyl-acyl-carrierprotein- + 12-methyl-tridecanoyl-ACP => CO2 + ACP + 14-methyl-3-oxo-pentadecanoyl-ACP  (cytosol)
   Genes: 1302272_._5_._peg_._579 and 1302272_._5_._peg_._583

231. [Protein]-L-serine epimerase (rxn06870_c), EC 5.1.1.16
   Protein serine <=> [Protein]-D-serine  (cytosol)
   Genes: 1302272_._5_._peg_._647

232. Glycerone phosphate phosphohydrolase (alkaline optimum) (rxn00743_c), EC 3.1.3.1, 3.1.3.2
   H2O + Glycerone-phosphate => Phosphate + Glycerone  (cytosol)
   Genes: 1302272_._5_._peg_._2408

233. ADP:D-ribose-5-phosphate adenylyltransferase (rxn00773_c), EC 2.7.7.35
   ADP + ribose-5-phosphate <=> Phosphate + ADPribose  (cytosol)
   Genes: 1302272_._5_._peg_._617

234. isopentadecanoyl-lipoteichoic acid synthesis (n=24), linked, unsubstituted (rxn10295_c), EC 2.7.8.12
   24 CDPglycerol + Diglucosyl-1,2 diisopentadecanoylglycerol <=> 24 CMP + 24 H+ + Isopentadecanoyllipoteichoic acid (n=24), linked, unsubstituted  (cytosol)
   Genes: 1302272_._5_._peg_._330

235. isopentadecanoyl-lipoteichoic acid synthesis (n=24), linked, glucose substituted (rxn10304_c), EC 2.4.1.52
   24 UDP-glucose + Isopentadecanoyllipoteichoic acid (n=24), linked, unsubstituted <=> 24 UDP + Isopentadecanoyllipoteichoic acid (n=24), linked, glucose substituted  (cytosol)
   Genes: 1302272_._5_._peg_._2439 or 1302272_._5_._peg_._2440

236. isopentadecanoyl-lipoteichoic acid synthesis (n=24), unlinked, D-alanine substituted (rxn10322_c)
   24 ATP + 24 D-Alanine + Isopentadecanoyllipoteichoic acid (n=24), linked, unsubstituted => 24 PPi + 24 AMP + 48 H+ + Isopentadecanoyllipoteichoic acid (n=24), linked, D-alanine substituted  (cytosol)
   Genes: 1302272_._5_._peg_._695

237. CMP-N-acetylneuraminate:alpha-N-acetylneuraminyl-2,3-beta-D-galactoside alpha-2,8-N-acetylneuraminyltransferase (rxn06728_c), EC 2.4.99.8
   CMP-N-acetylneuraminate + alpha-N-Acetylneuraminyl-2,3-beta-D-galactosyl-R <=> CMP + H+ + alpha-N-Acetylneuraminyl-2,8-alpha-N-acetylneuraminyl-2,3-beta-D- galactosyl-R  (cytosol)
   Genes: 1302272_._5_._peg_._194

238. Lysolecithin 2,3-acylmutase (rxn02391_c), EC 5.4.1.1
   3-Lysolecithin <=> 2-Lysolecithin  (cytosol)
   Genes: 1302272_._5_._peg_._1867

239. isopentadecanoyl-phosphatidate cytidylyltransferase (rxn10223_c), EC 2.7.7.41
   CTP + 1,2-diisopentadecanoyl-sn-glycerol 3-phosphate <=> PPi + H+ + CDP-1,2-diisopentadecanoylglycerol  (cytosol)
   Genes: 1302272_._5_._peg_._370

240. 3-Hydroxy-2-methylpropanoate:NAD+ oxidoreductase (rxn01480_c), EC 1.1.1.31
   NAD + 3-Hydroxyisobutyrate <=> NADH + H+ + 3-Oxo-2-methylpropanoate  (cytosol)
   Genes: 1302272_._5_._peg_._2471

241. Dihydrolipoamide:NAD+ oxidoreductase (rxn01241_c), EC 1.8.1.4
   NAD + Dihydrolipoamide <=> NADH + H+ + Lipoamide  (cytosol)
   Genes: 1302272_._5_._peg_._432

242. 8-methyl-trans-non-2-enoyl-ACP:NAD+ oxidoreductase (A-specific) (rxn05447_c), EC 1.3.1.0
   NADH + H+ + 8-methyl-trans-non-2-enoyl-ACP => NAD + 8-methyl-nonanoyl-ACP  (cytosol)
   Genes: 1302272_._5_._peg_._589

243. 8-methyl-nonanoyl-ACP:malonyl-[acyl-carrier-protein] C-acyltransferase (decarboxylating) (rxn05421_c), EC 2.3.1.0
   Malonyl-acyl-carrierprotein- + 8-methyl-nonanoyl-ACP => CO2 + ACP + 10-methyl-3-oxo-undecanoyl-ACP  (cytosol)
   Genes: 1302272_._5_._peg_._579 and 1302272_._5_._peg_._583

244. myristoyl-lipoteichoic acid synthesis (n=24), linked, unsubstituted (rxn10290_c), EC 2.7.8.12
   24 CDPglycerol + Diglucosyl-1,2 dimyristoylglycerol <=> 24 CMP + 24 H+ + Myristoyllipoteichoic acid (n=24), linked, unsubstituted  (cytosol)
   Genes: 1302272_._5_._peg_._330

245. myristoyl-lipoteichoic acid synthesis (n=24), unlinked, D-alanine substituted (rxn10317_c)
   24 ATP + 24 D-Alanine + Myristoyllipoteichoic acid (n=24), linked, unsubstituted => 24 PPi + 24 AMP + 50 H+ + Myristoyllipoteichoic acid (n=24), linked, D-alanine substituted  (cytosol)
   Genes: 1302272_._5_._peg_._695

246. myristoyl-lipoteichoic acid synthesis (n=24), linked, glucose substituted (rxn10299_c), EC 2.4.1.52
   24 UDP-glucose + Myristoyllipoteichoic acid (n=24), linked, unsubstituted <=> 24 UDP + Myristoyllipoteichoic acid (n=24), linked, glucose substituted  (cytosol)
   Genes: 1302272_._5_._peg_._2439 or 1302272_._5_._peg_._2440

247. Undecaprenyl-diphospho-N-acetylmuramoyl-(N-acetylglucosamine)- (rxn03409_c), EC 6.3.1.2
   ATP + NH3 + Undecaprenyl-diphospho-N-acetylmuramoyl--N-acetylglucosamine-L-ala-D-glu-meso-2-6-diaminopimeloyl-D-ala-D-ala => ADP + Phosphate + H+ + Undecaprenyl-diphospho-N-acetylmuramoyl-(N-acetylglucosamine)-L-alanyl-D-glutaminyl-meso-2,6-diaminopimeloyl-D-alanyl-D-alanine  (cytosol)
   Genes: 1302272_._5_._peg_._176

248. CDP-glycerol:poly(glycerophosphate) glycerophosphotransferase (rxn10192_c), EC 2.7.8.12
   45 CDPglycerol + N-Acetyl-beta-D-mannosaminyl-1,4-N-acetyl-D- glucosaminyldiphosphoundecaprenol <=> 45 CMP + 45 H+ + Prenol-45n teichoic acid  (cytosol)
   Genes: 1302272_._5_._peg_._330 and 1302272_._5_._peg_._332

249. Poly(glycerol-phosphate) alpha-glucosyltransferase (rxn10193_c), EC 2.4.1.52
   45 UDP-glucose + Prenol-45n teichoic acid <=> 45 UDP + Prenol-45n teichoic acid-glucose substituted  (cytosol)
   Genes: 1302272_._5_._peg_._2439 or 1302272_._5_._peg_._2440

250. D-alanine-poly(phosphoribitol) ligase (rxn10191_c), EC 6.1.1.13
   45 ATP + 45 D-Alanine + Prenol-45n teichoic acid => 45 PPi + 45 AMP + 90 H+ + Prenol-45n teichoic acid-alanine substituted  (cytosol)
   Genes: 1302272_._5_._peg_._695 and 1302272_._5_._peg_._697 and 1302272_._5_._peg_._698

251. adenylate kinase (Inorganic triphosphate) (rxn10052_c)
   AMP + Triphosphate <=> ADP + PPi  (cytosol)
   Genes: 1302272_._5_._peg_._1285

252. rxn04133 (rxn04133_c)
   H2O + 5-Hydroxyisourate => CO2 + H+ + Allantoin  (cytosol)

253. palmitoyl-lipoteichoic acid synthesis (n=24), linked, unsubstituted (rxn10289_c), EC 2.7.8.12
   24 CDPglycerol + Diglucosyl-1,2 dipalmitoylglycerol <=> 24 CMP + 24 H+ + Palmitoyllipoteichoic acid (n=24), linked, unsubstituted  (cytosol)
   Genes: 1302272_._5_._peg_._330

254. palmitoyl-lipoteichoic acid synthesis (n=24), linked, glucose substituted (rxn10298_c), EC 2.4.1.52
   24 UDP-glucose + Palmitoyllipoteichoic acid (n=24), linked, unsubstituted <=> 24 UDP + Palmitoyllipoteichoic acid (n=24), linked, glucose substituted  (cytosol)
   Genes: 1302272_._5_._peg_._2439 or 1302272_._5_._peg_._2440

255. palmitoyl-lipoteichoic acid synthesis (n=24), unlinked, D-alanine substituted (rxn10316_c)
   24 ATP + 24 D-Alanine + Palmitoyllipoteichoic acid (n=24), linked, unsubstituted => 24 PPi + 24 AMP + 48 H+ + Palmitoyllipoteichoic acid (n=24), linked, D-alanine substituted  (cytosol)
   Genes: 1302272_._5_._peg_._695

256. Acetamide amidohydrolase (rxn00231_c), EC 3.5.1.4
   H2O + Acetamide => NH3 + Acetate  (cytosol)
   Genes: 1302272_._5_._peg_._2377

257. hydrogen peroxide reductase (thioredoxin) (rxn09296_c), EC 1.11.1.-
   H2O2 + trdrd => 2 H2O + trdox  (cytosol)
   Genes: Thioredoxin or Thioredoxin

258. trans-Octodec-2-enoyl-ACP:NAD+ oxidoreductase (A-specific) (rxn05464_c), EC 1.3.1.0
   NADH + H+ + trans-Octodec-2-enoyl-ACP => NAD + Octodecanoyl-ACP  (cytosol)
   Genes: 1302272_._5_._peg_._589

259. CDP-diacylglycerol synthetase (n-C14:0) (rxn08307_c), EC 2.7.7.41
   CTP + 1,2-ditetradecanoyl-sn-glycerol 3-phosphate <=> PPi + H+ + CDP-1,2-ditetradecanoylglycerol  (cytosol)
   Genes: 1302272_._5_._peg_._370

260. S-Alkyl-L-cysteine S-oxide alkyl-sulfenate-lyase (rxn06517_c), EC 4.4.1.4
   S-Alkyl-L-cysteine S-oxide <=> Dehydroalanine + Alkyl sulfenate  (cytosol)
   Genes: 1302272_._5_._peg_._843

261. 2-dehydropantoate formaldehyde-lyase (3-methyl-2-oxobutanoate-forming) (rxn00905_c), EC 2.1.2.11, 4.1.2.12
   2-Dehydropantoate <=> Formaldehyde + 3-Methyl-2-oxobutanoate  (cytosol)
   Genes: 1302272_._5_._peg_._18

262. formaldehyde:NAD+ oxidoreductase (mycothiol-formylating) (rxn03618_c), EC 1.2.1.-, 1.2.1.66
   NAD + Formaldehyde + Mycothiol <=> NADH + H+ + S-Formylmycothiol  (cytosol)
   Genes: 1302272_._5_._peg_._972

263. 2-octaprenylphenol hydroxylase (rxn12225_c)
   O2 + 2 2-Octaprenylphenol => 2 2-Octaprenyl-6-hydroxyphenol  (cytosol)

264. Adenosine 3',5'-bisphosphate 3'-phosphohydrolase (rxn00137_c), EC 3.1.3.7
   H2O + Adenosine 3-5-bisphosphate => Phosphate + AMP  (cytosol)

265. 2-octaprenyl-6-methoxyphenol hydroxylase (rxn12224_c)
   O2 + 2-Octaprenyl-6-methoxyphenol => H2O + 2-Octaprenyl-6-methoxy-1,4-benzoquinone  (cytosol)

266. TECA4S (rxn10197_c)
   H2O + 30 UDP-glucose + 30 UDP-N-acetyl-D-galactosamine => 30 UDP + 30 H+ + 30 UMP + tcam  (cytosol)

267. Lysophospholipase L2 (2-acylglycerophosphoethanolamine, n-C18:0) (rxn08843_c), EC 3.1.1.5
   H+ + Glycerophosphoethanolamine + ocdca => H2O + 2-Acyl-sn-glycero-3-phosphoethanolamine (n-C18:0)  (cytosol)

268. Phospholipase A1 (phosphatidylethanolamine, n-C18:0) (periplasm) (rxn09135_c), EC 3.1.1.32
   H+ + ocdca + 2-Acyl-sn-glycero-3-phosphoethanolamine (n-C18:0) => H2O + phosphatidylethanolamine dioctadecanoyl  (cytosol)

269. Lysophospholipase L1 (2-acylglycerophosphoglycerol, n-C18:0) (periplasm) (rxn08815_c), EC 3.1.1.5
   H+ + ocdca + Glycerophosphoglycerol => H2O + 1-Acyl-sn-glycero-3-phosphoglycerol octadecanoyl  (cytosol)

270. Phospholipase A2 (phosphatidylglycerol, n-C18:0) (periplasm) (rxn09163_c), EC 3.1.1.4
   H+ + ocdca + 1-Acyl-sn-glycero-3-phosphoglycerol octadecanoyl => H2O + Phosphatidylglycerol dioctadecanoyl  (cytosol)

271. stearoyl-cardiolipin synthase (rxn10336_c)
   2 Phosphatidylglycerol dioctadecanoyl => Glycerol + Stearoylcardiolipin (B. subtilis)  (cytosol)

272. L-Serine hydro-lyase (adding homocysteine) (rxn00953_c), EC 4.2.1.22
   L-Serine + Homocysteine <=> H2O + Cystathionine  (cytosol)
   Genes: 1302272_._5_._peg_._541 or 1302272_._5_._peg_._541

273. Cystathionine L-homocysteine-lyase (deaminating) (rxn00950_c), EC 4.4.1.8
   H2O + Cystathionine => NH3 + Pyruvate + Homocysteine  (cytosol)
   Genes: 1302272_._5_._peg_._843

274. Methyltransferase (rxn11944_c), EC 2.1.1.-
   S-Adenosyl-homocysteine + H+ + 5-Methyltetrahydropteroyltri-L-glutamate <=> S-Adenosyl-L-methionine + Tetrahydropteroyltri-L-glutamate  (cytosol)
   Genes: 1302272_._5_._peg_._2533

275. S-Adenosyl-L-methionine:unsaturated-phospholipid methyltransferase (methenylating) (rxn06372_c), EC 2.1.1.16
   S-Adenosyl-L-methionine + Phospholipid olefinic fatty acid <=> S-Adenosyl-homocysteine + H+ + Phospholipid methylene fatty acid  (cytosol)
   Genes: 1302272_._5_._peg_._1005

276. biotin-carboxyl-carrier-protein:carbon-dioxide ligase (ADP-forming) (rxn06672_c), EC 6.3.4.14
   ATP + H2CO3 + Holo-[carboxylase] <=> ADP + Phosphate + H+ + Carboxybiotin-carboxyl-carrier protein  (cytosol)
   Genes: 1302272_._5_._peg_._584 and 1302272_._5_._peg_._586

277. Acetyl-CoA:carbon-dioxide ligase (ADP-forming) (rxn06673_c), EC 6.4.1.2
   Acetyl-CoA + Carboxybiotin-carboxyl-carrier protein => Malonyl-CoA + Holo-[carboxylase]  (cytosol)
   Genes: 1302272_._5_._peg_._587 and 1302272_._5_._peg_._588